Metabolic pathways - Frankliniella occidentalis (western flower thrips) (part 5 of 9)
KEGG pathway foc01100
Organism: Frankliniella occidentalis (western flower thrips) (Eukaryotes > Animals > Insects > other Insecta)
Genes are placed on KEGG's reference pathway by orthology. The organism may not use every step.

## Melatonin biosynthesis, animals, tryptophan => serotonin => melatonin (module M00037, partly present)
(1) L-Tryptophan <=> 5-Hydroxy-L-tryptophan. Tetrahydrobiopterin + L-Tryptophan + Oxygen <=> 5-Hydroxy-L-tryptophan + Dihydrobiopterin + H2O (R01814, EC 1.14.16.4). Catalysed by tryptophan 5-monooxygenase: 113217977.
(2) 5-Hydroxy-L-tryptophan <=> Serotonin. 5-Hydroxy-L-tryptophan <=> Serotonin + CO2 (R02701, EC 4.1.1.28). Catalysed by aromatic-L-amino-acid/L-tryptophan decarboxylase: 113201996, 113207246.
(3) Serotonin <=> N-Acetylserotonin. Acetyl-CoA + Serotonin <=> CoA + N-Acetylserotonin (R02911, EC 2.3.1.87). Catalysed by arylalkylamine N-acetyltransferase: 113201897.
(4) N-Acetylserotonin <=> Melatonin. Reaction R03130. No gene is listed for this step.

## Dermatan sulfate degradation (module M00076, partly present)
(1) Dermatan sulfate <=> (GalNAc)2 (GlcA)1 (LIdoA)1 (S)3. Reaction R07820. No gene is listed for this step.
(2) (GalNAc)2 (GlcA)1 (LIdoA)1 (S)3 <=> (GalNAc)2 (GlcA)1 (LIdoA)1 (S)2. G13041 + H2O <=> G13042 + Sulfate (R07821, EC 3.1.6.13). Catalysed by iduronate 2-sulfatase: Ids.
(3) (GalNAc)2 (GlcA)1 (LIdoA)1 (S)2 <=> (GalNAc)2 (GlcA)1 (S)2. G13042 + H2O <=> G12336 + L-Iduronic acid (R07822, EC 3.2.1.76). Catalysed by L-iduronidase: 113213394.
(4) (GalNAc)2 (GlcA)1 (S)2 <=> (GalNAc)2 (GlcA)1 (S)1. Reaction R07823. No gene is listed for this step.
(5) (GalNAc)2 (GlcA)1 (S)1 <=> DWA-2. G13043 + H2O <=> DWA-2 + N-Acetylgalactosamine (R07824, EC 3.2.1.35). Catalysed by hyaluronoglucosaminidase: 113205517.

## Triacylglycerol biosynthesis (module M00089, partly present)
(1) sn-Glycerol 3-phosphate <=> 1-Acyl-sn-glycerol 3-phosphate. sn-Glycerol 3-phosphate + Acyl-CoA <=> 1-Acyl-sn-glycerol 3-phosphate + CoA (R00851, EC 2.3.1.15). Catalysed by glycerol-3-phosphate O-acyltransferase 1/2: mino (113218133); glycerol-3-phosphate O-acyltransferase 3/4: Gpat4 (113204187).
(2) 1-Acyl-sn-glycerol 3-phosphate <=> Phosphatidate. Phosphatidate + CoA <=> 1-Acyl-sn-glycerol 3-phosphate + Acyl-CoA (R02241, EC 2.3.1.51). Catalysed by lysophosphatidate acyltransferase: 113207773, Agpat1 (113213424); lysocardiolipin and lysophospholipid acyltransferase: 113206579; lysophosphatidic acid acyltransferase / lysophosphatidylinositol acyltransferase: 113217701; lysophosphatidiate acyltransferase: 113203965.
(3) Phosphatidate <=> 1,2-Diacyl-sn-glycerol. Phosphatidate + H2O <=> 1,2-Diacyl-sn-glycerol + Orthophosphate (R02239, EC 3.1.3.4). Catalysed by phosphatidate phosphatase LPIN: Lpin (113204489).
(4) 1,2-Diacyl-sn-glycerol <=> Triacylglycerol. Reaction R02251. No gene is listed for this step.

## C19-Steroid hormone biosynthesis, pregnenolone => testosterone => dihydrotestosterone (module M00976, partly present)
(1) Pregnenolone <=> 17alpha-Hydroxypregnenolone. Reaction R03783. No gene is listed for this step.
(2) 17alpha-Hydroxypregnenolone <=> Dehydroepiandrosterone. Reaction R08517. No gene is listed for this step.
(3) Dehydroepiandrosterone <=> Androstenedione. Dehydroepiandrosterone + NAD+ <=> Androstenedione + NADH + H+ (R01837, EC 1.1.1.145, 5.3.3.1). Catalysed by 3beta-hydroxy-Delta5-steroid dehydrogenase / steroid Delta-isomerase: 113210108.
(4) Androstenedione <=> Testosterone. Testosterone + NAD+ <=> Androstenedione + NADH + H+ (R01836, EC 1.1.1.239). Catalysed by 17beta-estradiol 17-dehydrogenase / 3alpha(17beta)-hydroxysteroid dehydrogenase (NAD+) / 3-oxoacyl-[acyl-carrier protein] reductase alpha subunit: 113210604.
(5) Testosterone <=> Dihydrotestosterone. Dihydrotestosterone + NADP+ <=> Testosterone + NADPH + H+ (R02497, EC 1.3.1.22). Catalysed by 3-oxo-5-alpha-steroid 4-dehydrogenase 3 / polyprenol reductase: 113209605.

## Methionine degradation (module M00035, partly present)
(1) L-Methionine <=> S-Adenosyl-L-methionine. Reaction R00177. No gene is listed for this step.
(2) S-Adenosyl-L-methionine <=> S-Adenosyl-L-homocysteine. S-Adenosyl-L-methionine + DNA cytosine <=> S-Adenosyl-L-homocysteine + 5-Methylcytosine in DNA (R04858, EC 2.1.1.37). Catalysed by DNA (cytosine-5)-methyltransferase 1: 113204033, 113209350.
(3) S-Adenosyl-L-homocysteine <=> L-Homocysteine. S-Adenosyl-L-homocysteine + H2O <=> Adenosine + L-Homocysteine (R00192, EC 3.13.2.1). Catalysed by adenosylhomocysteinase: Ahcy (113206074), 113211871.
(4) L-Serine + L-Homocysteine <=> L-Cystathionine. Reaction R01290. No gene is listed for this step.

## Glycosaminoglycan biosynthesis, chondroitin sulfate backbone (module M00058, partly present)
(1) (Gal)2 (GlcA)1 (Xyl)1 (Ser)1 <=> (Gal)2 (GalNAc)1 (GlcA)1 (Xyl)1 (Ser)1. Reaction R05929. No gene is listed for this step.
(2) (Gal)2 (GalNAc)1 (GlcA)1 (Xyl)1 (Ser)1 <=> (Gal)2 (GalNAc)1 (GlcA)2 (Xyl)1 (Ser)1. UDP-D-glucuronate + G00158 <=> UDP + G00159 (R05931, EC 2.4.1.226). Catalysed by chondroitin polymerizing factor: Chpf (113202777); chondroitin sulfate synthase: 113214818.
(3) (Gal)2 (GalNAc)1 (GlcA)2 (Xyl)1 (Ser)1 <=> (Gal)2 (GalNAc)2 (GlcA)2 (Xyl)1 (Ser)1. UDP-N-acetyl-D-galactosamine + G00159 <=> UDP + G00160 (R05932, EC 2.4.1.175). Catalysed by chondroitin polymerizing factor: Chpf; chondroitin sulfate synthase: 113214818.

## Phosphatidylethanolamine (PE) biosynthesis, PA => PS => PE (module M00093, partly present)
(1) Phosphatidate <=> CDP-diacylglycerol. CTP + Phosphatidate <=> Diphosphate + CDP-diacylglycerol (R01799, EC 2.7.7.41). Catalysed by phosphatidate cytidylyltransferase: Cds (113207940).
(2) CDP-diacylglycerol <=> Phosphatidylserine. Reaction R01800. No gene is listed for this step.
(3) Phosphatidylserine <=> Phosphatidylethanolamine. Phosphatidylserine <=> Phosphatidylethanolamine + CO2 (R02055, EC 4.1.1.65). Catalysed by phosphatidylserine decarboxylase: Pisd (113206766).

## Molting hormone biosynthesis, insects, 2,22,25-trideoxyecdysone => ecdysone => 20-hydroxyecdysone (module M01013, partly present)
(1) 2,22,25-Trideoxyecdysone <=> 2,22-Dideoxyecdysone (R08133, EC 1.14.-.-). Catalysed by ecdysteroid 25-hydroxylase: phtm (113202481).
(2) 2,22-Dideoxyecdysone <=> 2-Deoxyecdysone. Reaction R08134. No gene is listed for this step.
(3) 2-Deoxyecdysone <=> Ecdysone (R08135, EC 1.14.-.-). Catalysed by ecdysteroid 2-hydroxylase: sad (113201761).
(4) Ecdysone <=> 20-Hydroxyecdysone. Ecdysone + Reduced acceptor + Oxygen <=> 20-Hydroxyecdysone + Acceptor + H2O (R02374, EC 1.14.99.22). Catalysed by ecdysone 20-monooxygenase: shd (113205624).

## Further reactions
(25R)-3alpha,7alpha,12alpha-Trihydroxy-5beta-cholestan-26-oyl-CoA <=> (25S)-3alpha,7alpha,12alpha-Trihydroxy-5beta-cholestan-26-oyl-CoA (R08734, EC 5.1.99.4). Catalysed by alpha-methylacyl-CoA racemase: Amacr (113212869).
(25R)-3alpha,7alpha-Dihydroxy-5beta-cholestanoyl-CoA <=> (25S)-3alpha,7alpha-Dihydroxy-5beta-cholestanoyl-CoA (R08739, EC 5.1.99.4). Catalysed by alpha-methylacyl-CoA racemase: Amacr.
Delta7-Avenasterol <=> 5-Dehydroavenasterol. Delta7-Avenasterol + 2 Ferrocytochrome b5 + Oxygen + 2 H+ <=> 5-Dehydroavenasterol + 2 Ferricytochrome b5 + 2 H2O (R07486, EC 1.14.19.20). Catalysed by Delta7-sterol 5-desaturase: 113215353.
Episterol <=> 5-Dehydroepisterol. Episterol + 2 Ferrocytochrome b5 + Oxygen + 2 H+ <=> 5-Dehydroepisterol + 2 Ferricytochrome b5 + 2 H2O (R07491, EC 1.14.19.20). Catalysed by Delta7-sterol 5-desaturase: 113215353.
4,4-Dimethyl-5alpha-cholesta-8,14,24-trien-3beta-ol <=> 14-Demethyllanosterol. 14-Demethyllanosterol + NADP+ <=> 4,4-Dimethyl-5alpha-cholesta-8,14,24-trien-3beta-ol + NADPH + H+ (R05639, EC 1.3.1.70). Catalysed by Delta14-sterol reductase (lamin-B receptor): LBR (113213994).
Lathosterol <=> 7-Dehydrocholesterol. Lathosterol + 2 Ferrocytochrome b5 + Oxygen + 2 H+ <=> 7-Dehydrocholesterol + 2 Ferricytochrome b5 + 2 H2O (R07215, EC 1.14.19.20). Catalysed by Delta7-sterol 5-desaturase: 113215353.
(9S,13S,15Z)-12-Oxo-10,11-dihydrophyto-15-enoate <=> OPC8-CoA. ATP + (9S,13S,15Z)-12-Oxo-10,11-dihydrophyto-15-enoate + CoA <=> AMP + Diphosphate + OPC8-CoA (R07887, EC 6.2.1.-). Catalysed by OPC-8:0 CoA ligase 1: 113216481.
OPC8-CoA <=> trans-2-Enoyl-OPC8-CoA. OPC8-CoA + FAD <=> trans-2-Enoyl-OPC8-CoA + FADH2 (R07888, EC 1.3.3.6). Catalysed by acyl-CoA oxidase: 113204836, 113206674, 113209657.
OPC6-CoA <=> trans-2-Enoyl-OPC6-CoA. OPC6-CoA + FAD <=> trans-2-Enoyl-OPC6-CoA + FADH2 (R07892, EC 1.3.3.6). Catalysed by acyl-CoA oxidase: 113204836, 113206674, 113209657.
OPC4-CoA <=> trans-2-Enoyl-OPC4-CoA. OPC4-CoA + FAD <=> trans-2-Enoyl-OPC4-CoA + FADH2 (R07896, EC 1.3.3.6). Catalysed by acyl-CoA oxidase: 113204836, 113206674, 113209657.
Pyruvate <=> Oxaloacetate. ATP + Pyruvate + HCO3- <=> ADP + Orthophosphate + Oxaloacetate (R00344, EC 6.4.1.1). Catalysed by pyruvate carboxylase: PCB (113202510).
Citrate <=> Acetyl-CoA. ATP + Citrate + CoA <=> ADP + Orthophosphate + Acetyl-CoA + Oxaloacetate (R00352, EC 2.3.3.8). Catalysed by ATP citrate (pro-S)-lyase: ATPCL (113209811).
2-Oxoglutarate <=> L-Glutamate. L-Glutamate + NADP+ + H2O <=> 2-Oxoglutarate + Ammonia + NADPH + H+ (R00248, EC 1.4.1.3). Catalysed by glutamate dehydrogenase (NAD(P)+): 113202773, Gdh (113211330).
D-Erythrose 4-phosphate + Glycerone phosphate <=> Sedoheptulose 1,7-bisphosphate. Sedoheptulose 1,7-bisphosphate <=> Glycerone phosphate + D-Erythrose 4-phosphate (R01829, EC 4.1.2.13). Catalysed by fructose-bisphosphate aldolase, class I: 113205804, Ald1.
3-Methyl-2-oxobutanoic acid <=> L-Valine. L-Valine + 2-Oxoglutarate <=> 3-Methyl-2-oxobutanoic acid + L-Glutamate (R01214, EC 2.6.1.42). Catalysed by branched-chain amino acid aminotransferase: Bcat.
(S)-3-Methyl-2-oxopentanoic acid <=> L-Isoleucine. L-Isoleucine + 2-Oxoglutarate <=> (S)-3-Methyl-2-oxopentanoic acid + L-Glutamate (R02199, EC 2.6.1.42). Catalysed by branched-chain amino acid aminotransferase: Bcat.
D-Glycerate <=> 2-Phospho-D-glycerate. D-Glycerate + ATP <=> 2-Phospho-D-glycerate + ADP (R08572, EC 2.7.1.165). Catalysed by glycerate 2-kinase: 113205926.
L-Glutamate <=> L-Glutamyl-tRNA(Glu). tRNA(Glu) + L-Glutamate + ATP <=> L-Glutamyl-tRNA(Glu) + Diphosphate + AMP (R05578, EC 6.1.1.17). Catalysed by glutamyl-tRNA synthetase: GluRS-m (113216906); bifunctional glutamyl/prolyl-tRNA synthetase: GluProRS (113202976).
Malonyl-[acp] methyl ester <=> 3-Ketoglutaryl-[acp] methyl ester. Malonyl-[acp] methyl ester + Malonyl-[acyl-carrier protein] <=> 3-Ketoglutaryl-[acp] methyl ester + CO2 + Acyl-carrier protein (R10115, EC 2.3.1.179). Catalysed by 3-oxoacyl-[acyl-carrier-protein] synthase II: 113210256.
Glutaryl-[acp] methyl ester <=> 3-Ketopimeloyl-[acp] methyl ester. Glutaryl-[acp] methyl ester + Malonyl-[acyl-carrier protein] <=> 3-Ketopimeloyl-[acp] methyl ester + CO2 + Acyl-carrier protein (R10119, EC 2.3.1.179). Catalysed by 3-oxoacyl-[acyl-carrier-protein] synthase II: 113210256.
Uridine <=> alpha-D-Ribose 1-phosphate. Uridine + Orthophosphate <=> Uracil + alpha-D-Ribose 1-phosphate (R01876, EC 2.4.2.3). Catalysed by uridine phosphorylase: 113205349.
Riboflavin <=> FMN. ATP + Riboflavin <=> ADP + FMN (R00549, EC 2.7.1.26). Catalysed by riboflavin kinase: Rfk (113210151).
FMN <=> FAD. ATP + FMN <=> Diphosphate + FAD (R00161, EC 2.7.7.2). Catalysed by FAD synthetase: 113208392, 113211395.
5-Methoxy-2-methyl-3-(all-trans-polyprenyl)benzene-1,4-diol <=> 3-Demethylubiquinol. 5-Methoxy-2-methyl-3-(all-trans-polyprenyl)benzene-1,4-diol + Reduced acceptor + Oxygen <=> 3-Demethylubiquinol + Acceptor + H2O (R12067, EC 1.14.99.60). Catalysed by 3-demethoxyubiquinol 3-hydroxylase: Coq7.
L-Cystathionine <=> L-Homocysteine. L-Cystathionine + H2O <=> L-Homocysteine + Ammonia + Pyruvate (R01286, EC 4.4.1.13). Catalysed by kynurenine---oxoglutarate transaminase / cysteine-S-conjugate beta-lyase / glutamine---phenylpyruvate transaminase: Kyat (113209061).
Cob(II)yrinate a,c diamide <=> Adenosyl cobyrinate a,c diamide. 2 ATP + 2 Cob(II)yrinate a,c diamide + [Reduced NADPH---hemoprotein reductase] <=> 2 Triphosphate + 2 Adenosyl cobyrinate a,c diamide + [Oxidized NADPH---hemoprotein reductase] (R12184, EC 2.5.1.17). Catalysed by cob(I)alamin adenosyltransferase: 113202012.
(GlcNAc)3 (Man)5 (Asn)1 <=> (GlcNAc)3 (Man)3 (Asn)1. G00013 + 2 H2O <=> G00014 + 2 alpha-D-Mannose (R05984, EC 3.2.1.114). Catalysed by alpha-mannosidase II: 113214831.
(GlcNAc)3 (Man)3 (Asn)1 <=> (GlcNAc)4 (Man)3 (Asn)1. UDP-N-acetyl-D-glucosamine + G00014 <=> UDP + G00015 (R05985, EC 2.4.1.143). Catalysed by alpha-1,6-mannosyl-glycoprotein beta-1,2-N-acetylglucosaminyltransferase: Mgat2 (113204275).
(GlcNAc)4 (Man)3 (Asn)1 <=> Core fucose. GDP-L-fucose + G00015 <=> GDP + Core fucose (R05988, EC 2.4.1.68). Catalysed by glycoprotein 6-alpha-L-fucosyltransferase: FucT6 (113207747).
5-Carboxy-2-pentenoyl-CoA <=> (3S)-3-Hydroxyadipyl-CoA. 5-Carboxy-2-pentenoyl-CoA + H2O <=> (3S)-3-Hydroxyadipyl-CoA (R06942, EC 4.2.1.17). Catalysed by enoyl-CoA hydratase: Echs1; enoyl-CoA hydratase / long-chain 3-hydroxyacyl-CoA dehydrogenase: Mtpalpha.
(3S)-3-Hydroxyadipyl-CoA <=> 3-Oxoadipyl-CoA. (3S)-3-Hydroxyadipyl-CoA + NAD+ <=> 3-Oxoadipyl-CoA + NADH + H+ (R06941, EC 1.1.1.35). Catalysed by 3-hydroxyacyl-CoA dehydrogenase: 113217276.
D-Fructose 6-phosphate <=> D-Mannose 6-phosphate. D-Mannose 6-phosphate <=> D-Fructose 6-phosphate (R00772, EC 5.3.1.8). Catalysed by mannose-6-phosphate isomerase: Mpi (113206434).
Oxaloacetate <=> L-Aspartate. L-Aspartate + 2-Oxoglutarate <=> Oxaloacetate + L-Glutamate (R00355, EC 2.6.1.1). Catalysed by aspartate aminotransferase, cytoplasmic: Got1; aspartate aminotransferase, mitochondrial: Got2.
Pyruvate <=> L-Alanine. L-Alanine + 2-Oxoglutarate <=> Pyruvate + L-Glutamate (R00258, EC 2.6.1.2). Catalysed by alanine transaminase: 113203481.
7,8-Dihydroneopterin 3'-triphosphate <=> 6-Carboxy-5,6,7,8-tetrahydropterin. 7,8-Dihydroneopterin 3'-triphosphate + H2O <=> 6-Carboxy-5,6,7,8-tetrahydropterin + Acetaldehyde + Triphosphate (R09959, EC 4.1.2.50). Catalysed by 6-pyruvoyltetrahydropterin/6-carboxytetrahydropterin synthase: purple.
Acetate <=> Acetyl-CoA. ATP + Acetate + CoA <=> AMP + Diphosphate + Acetyl-CoA (R00235, EC 6.2.1.1). Catalysed by acetyl-CoA synthetase: AcCoAS (113215271).
L-Gulonate <=> L-Gulono-1,4-lactone. L-Gulono-1,4-lactone + H2O <=> L-Gulonate (R02933, EC 3.1.1.17). Catalysed by gluconolactonase: 113207098, 113208457, 113210704.
2-Oxo-3-hydroxy-4-phosphobutanoate <=> O-Phospho-4-hydroxy-L-threonine. O-Phospho-4-hydroxy-L-threonine + 2-Oxoglutarate <=> 2-Oxo-3-hydroxy-4-phosphobutanoate + L-Glutamate (R05085, EC 2.6.1.52). Catalysed by phosphoserine aminotransferase: 113205340.
Pyridoxine phosphate <=> Pyridoxal phosphate. Pyridoxine phosphate + Oxygen <=> Hydrogen peroxide + Pyridoxal phosphate (R00278, EC 1.4.3.5). Catalysed by pyridoxamine 5'-phosphate oxidase: sgll (113210521).
Thiamin monophosphate <=> Thiamine. Thiamin monophosphate + H2O <=> Thiamine + Orthophosphate (R02135, EC 3.1.3.1, 3.1.3.2). Catalysed by alkaline phosphatase: 113206351, 113206909, 113208469, 113212338, 113213792, 113217360; low molecular weight phosphotyrosine protein phosphatase: 113203341.
Thiamine <=> Thiamin diphosphate. ATP + Thiamine <=> AMP + Thiamin diphosphate (R00619, EC 2.7.6.2). Catalysed by thiamine pyrophosphokinase: 113204394.
L-Tryptophan <=> Tryptamine. L-Tryptophan <=> Tryptamine + CO2 (R00685, EC 4.1.1.105, 4.1.1.28). Catalysed by aromatic-L-amino-acid/L-tryptophan decarboxylase: 113201996, 113207246.
17alpha-Hydroxypregnenolone <=> 17alpha-Hydroxyprogesterone. 17alpha-Hydroxypregnenolone + NAD+ <=> 17alpha-Hydroxyprogesterone + NADH + H+ (R03327, EC 1.1.1.145, 5.3.3.1). Catalysed by 3beta-hydroxy-Delta5-steroid dehydrogenase / steroid Delta-isomerase: 113210108.
Pregnenolone <=> Progesterone. Pregnenolone + NAD+ <=> Progesterone + NADH + H+ (R02216, EC 1.1.1.145, 5.3.3.1). Catalysed by 3beta-hydroxy-Delta5-steroid dehydrogenase / steroid Delta-isomerase: 113210108.
[Protein]-L-serine + UDP-N-acetyl-D-galactosamine <=> Tn antigen. UDP-N-acetyl-D-galactosamine + [Protein]-L-serine <=> UDP + Tn antigen (R05907, EC 2.4.1.41). Catalysed by polypeptide N-acetylgalactosaminyltransferase: Pgant7 (113206548), 113211317.
Urate <=> 5-Hydroxyisourate. Urate + Oxygen + H2O <=> 5-Hydroxyisourate + Hydrogen peroxide (R02106, EC 1.7.3.3). Catalysed by urate oxidase: 113214317, 113216932.
5-Hydroxy-2-oxo-4-ureido-2,5-dihydro-1H-imidazole-5-carboxylate <=> (S)-Allantoin. 5-Hydroxy-2-oxo-4-ureido-2,5-dihydro-1H-imidazole-5-carboxylate <=> (S)-Allantoin + CO2 (R06604, EC 4.1.1.97). Catalysed by 2-oxo-4-hydroxy-4-carboxy-5-ureidoimidazoline decarboxylase: 113203292.
Amylose <=> Starch (R02110, EC 2.4.1.18). Catalysed by 1,4-alpha-glucan branching enzyme: AGBE (113214750).
L-Threonine <=> 2-Oxobutanoate. L-Threonine <=> 2-Oxobutanoate + Ammonia (R00996, EC 4.3.1.19). Catalysed by threonine dehydratase: 113213026.
L-Cystathionine <=> L-Cysteine. L-Cystathionine + H2O <=> L-Cysteine + Ammonia + 2-Oxobutanoate (R01001, EC 4.4.1.1). Catalysed by cystathionine gamma-lyase: 113203847.
N-Acetyl-D-mannosamine 6-phosphate <=> N-Acetylneuraminate 9-phosphate. N-Acetylneuraminate 9-phosphate + Orthophosphate <=> N-Acetyl-D-mannosamine 6-phosphate + Phosphoenolpyruvate + H2O (R04435, EC 2.5.1.56, 2.5.1.57). Catalysed by sialic acid synthase: NANS (113212662).
N-Acetylneuraminate 9-phosphate <=> N-Acetylneuraminate. N-Acetylneuraminate 9-phosphate + H2O <=> N-Acetylneuraminate + Orthophosphate (R01805, EC 3.1.3.29). Catalysed by N-acylneuraminate-9-phosphatase: 113216687.
L-Tyrosine <=> Tyramine. L-Tyrosine <=> Tyramine + CO2 (R00736, EC 4.1.1.28). Catalysed by aromatic-L-amino-acid/L-tryptophan decarboxylase: 113201996, 113207246.
Ammonia <=> L-Glutamine. ATP + L-Glutamate + Ammonia <=> ADP + Orthophosphate + L-Glutamine (R00253, EC 6.3.1.2). Catalysed by glutamine synthetase: Gs2 (113218024).
Carbamoyl phosphate <=> L-Citrulline. Carbamoyl phosphate + L-Ornithine <=> Orthophosphate + L-Citrulline (R01398, EC 2.1.3.3). Catalysed by ornithine carbamoyltransferase: 113203376.
(2R)-3-Sulfolactate <=> 3-Sulfopyruvate. (2R)-3-Sulfolactate + NAD+ <=> 3-Sulfopyruvate + NADH + H+ (R07136, EC 1.1.1.37). Catalysed by malate dehydrogenase: Mdh1; malate dehydrogenase: Mdh2.
N-Acetylornithine <=> L-Ornithine. N-Acetylornithine + H2O <=> Acetate + L-Ornithine (R00669, EC 3.5.1.14). Catalysed by aminoacylase: 113214887.
L-Arginine <=> L-Ornithine + Urea. L-Arginine + H2O <=> L-Ornithine + Urea (R00551, EC 3.5.3.1). Catalysed by arginase: 113218467.
L-Aspartate <=> beta-Alanine. L-Aspartate <=> beta-Alanine + CO2 (R00489, EC 4.1.1.11, 4.1.1.15). Catalysed by glutamate decarboxylase: Gad1; sulfinoalanine decarboxylase / aspartate 1-decarboxylase: black (113202557), 113205115.
Acetoacetate <=> (R)-3-Hydroxybutanoate. (R)-3-Hydroxybutanoate + NAD+ <=> Acetoacetate + NADH + H+ (R01361, EC 1.1.1.30). Catalysed by 3-hydroxybutyrate dehydrogenase: 113216674.
UDP-glucose <=> Amylose. UDP-glucose + Amylose <=> UDP + Amylose (R00292, EC 2.4.1.11). Catalysed by glycogen synthase: GlyS (113208859).
L-Serine <=> Pyruvate. L-Serine <=> Pyruvate + Ammonia (R00220, EC 4.3.1.19). Catalysed by threonine dehydratase: 113213026.
Spermine <=> 3-Aminopropanal. Spermine + Oxygen + H2O <=> Spermidine + 3-Aminopropanal + Hydrogen peroxide (R09076, EC 1.5.3.16). Catalysed by spermine oxidase: 113206600.
3-Aminopropanal <=> beta-Alanine. 3-Aminopropanal + NAD+ + H2O <=> beta-Alanine + NADH + H+ (R00904, EC 1.2.1.3, 1.2.1.5). Catalysed by aldehyde dehydrogenase (NAD+): Aldh, 113206847, 113218250; aldehyde dehydrogenase (NAD(P)+): Aldh-III (113213548); aldehyde dehydrogenase family 7 member A1: Aldh7A1.
N-Acetyl-alpha-D-galactosamine 1-phosphate <=> UDP-N-acetyl-D-galactosamine. UTP + N-Acetyl-alpha-D-galactosamine 1-phosphate <=> Diphosphate + UDP-N-acetyl-D-galactosamine (R10183, EC 2.7.7.83). Catalysed by UDP-N-acetylglucosamine/UDP-N-acetylgalactosamine diphosphorylase: mmy.
1D-myo-Inositol 1,3,4,5-tetrakisphosphate <=> 1D-myo-Inositol 1,3,4-trisphosphate. 1D-myo-Inositol 1,3,4,5-tetrakisphosphate + H2O <=> 1D-myo-Inositol 1,3,4-trisphosphate + Orthophosphate (R03430, EC 3.1.3.56). Catalysed by inositol polyphosphate 5-phosphatase INPP5J/K: 113203009.
1D-myo-Inositol 1,3,4-trisphosphate <=> D-myo-Inositol 3,4-bisphosphate. 1D-myo-Inositol 1,3,4-trisphosphate + H2O <=> D-myo-Inositol 3,4-bisphosphate + Orthophosphate (R03427, EC 3.1.3.57). Catalysed by inositol polyphosphate 1-phosphatase: Ipp (113209055).
N4-Acetylaminobutanal <=> 4-Acetamidobutanoate. N4-Acetylaminobutanal + NAD+ + H2O <=> 4-Acetamidobutanoate + NADH + H+ (R05050, EC 1.2.1.3). Catalysed by aldehyde dehydrogenase (NAD+): Aldh, 113206847, 113218250; aldehyde dehydrogenase family 7 member A1: Aldh7A1.
(S)-Malate <=> Pyruvate + CO2. (S)-Malate + NADP+ <=> Pyruvate + CO2 + NADPH + H+ (R00216, EC 1.1.1.40). Catalysed by malate dehydrogenase (oxaloacetate-decarboxylating)(NADP+): 113207979, 113211055.
Sulfate <=> Adenylyl sulfate. ATP + Sulfate <=> Diphosphate + Adenylyl sulfate (R00529, EC 2.7.7.4). Catalysed by 3'-phosphoadenosine 5'-phosphosulfate synthase: Papss (113217648).
Adenylyl sulfate <=> 3'-Phosphoadenylyl sulfate. ATP + Adenylyl sulfate <=> ADP + 3'-Phosphoadenylyl sulfate (R00509, EC 2.7.1.25). Catalysed by 3'-phosphoadenosine 5'-phosphosulfate synthase: Papss.
2,5-Dioxopentanoate <=> 2-Oxoglutarate. 2,5-Dioxopentanoate + NADP+ + H2O <=> 2-Oxoglutarate + NADPH + H+ (R00264, EC 1.2.1.3). Catalysed by aldehyde dehydrogenase (NAD+): Aldh, 113206847, 113218250.
Phenylpyruvate <=> L-Phenylalanine. L-Phenylalanine + 2-Oxoglutarate <=> Phenylpyruvate + L-Glutamate (R00694, EC 2.6.1.1, 2.6.1.5). Catalysed by tyrosine aminotransferase: Tat; aspartate aminotransferase, cytoplasmic: Got1; aspartate aminotransferase, mitochondrial: Got2.
alpha-D-Glucose 6-phosphate <=> D-Glucose 1-phosphate. D-Glucose 1-phosphate <=> alpha-D-Glucose 6-phosphate (R00959, EC 5.4.2.2). Catalysed by phosphoglucomutase: Pgm1; phosphoglucomutase / phosphopentomutase: Pgm2a (113202846).
Sarcosine <=> Glycine. Sarcosine + Tetrahydrofolate + Electron-transferring flavoprotein <=> Glycine + 5,10-Methylenetetrahydrofolate + Reduced electron-transferring flavoprotein (R00611, EC 1.5.8.3). Catalysed by sarcosine dehydrogenase: Sardh (113207710).
D-Mannose 6-phosphate <=> 3-Deoxy-D-glycero-D-galacto-non-2-ulopyranosonate 9-phosphate. Phosphoenolpyruvate + D-Mannose 6-phosphate + H2O <=> 3-Deoxy-D-glycero-D-galacto-non-2-ulopyranosonate 9-phosphate + Orthophosphate (R11439, EC 2.5.1.132). Catalysed by sialic acid synthase: NANS.
UDP-glucuronate <=> UDP-D-xylose. UDP-glucuronate <=> UDP-D-xylose + CO2 (R01384, EC 4.1.1.35). Catalysed by UDP-glucuronate decarboxylase: Uxs (113209918).
N-Acetyl-D-glucosamine <=> N-Acetyl-D-glucosamine 6-phosphate. ATP + N-Acetyl-D-glucosamine <=> ADP + N-Acetyl-D-glucosamine 6-phosphate (R01201, EC 2.7.1.59). Catalysed by N-acetylglucosamine kinase: 113208039.
N-Acylsphingosine <=> Glucosylceramide. UDP-glucose + N-Acylsphingosine <=> UDP + Glucosylceramide (R01497, EC 2.4.1.80). Catalysed by ceramide glucosyltransferase: GlcT (113208303).
Lactosylceramide <=> Globotriaosylceramide. UDP-D-galactose + Lactosylceramide <=> UDP + Globotriaosylceramide (R05960, EC 2.4.1.228). Catalysed by lactosylceramide 4-alpha-galactosyltransferase: 113213782.
Lc3Cer <=> Lc4Cer. UDP-D-galactose + Lc3Cer <=> UDP + Lc4Cer (R06006, EC 2.4.1.86). Catalysed by beta-1,3-galactosyltransferase 1: 113207602.
Hexadecanoic acid <=> Palmitoyl-CoA. ATP + Hexadecanoic acid + CoA <=> AMP + Palmitoyl-CoA + Diphosphate (R01280, EC 6.2.1.3). Catalysed by long-chain-fatty-acid---CoA ligase: 113207358, Acsl (113214927).
Ubiquinone + NADH + H+ => Ubiquinol + NAD+. Ubiquinone + NADH + H+ + 4 H+ <=> Ubiquinol + NAD+ + 4 H+ (R11945, EC 7.1.1.2). Catalysed by NADH dehydrogenase (ubiquinone) Fe-S protein 1: ND-75 (113209434); NADH dehydrogenase (ubiquinone) Fe-S protein 2: ND-49 (113209351); NADH dehydrogenase (ubiquinone) Fe-S protein 3: ND-30 (113208611); NADH dehydrogenase (ubiquinone) Fe-S protein 7: 113205703; NADH dehydrogenase (ubiquinone) Fe-S protein 8: ND-23 (113213837); NADH dehydrogenase (ubiquinone) flavoprotein 1: ND-51 (113211014); NADH dehydrogenase (ubiquinone) flavoprotein 2: ND-24 (113215390).
Ubiquinone + Succinate <=> Ubiquinol + Fumarate (R13223, EC 1.3.5.1). Catalysed by succinate dehydrogenase (ubiquinone) flavoprotein subunit: SdhA; succinate dehydrogenase (ubiquinone) iron-sulfur subunit: 113202062.
D-Ribose 5-phosphate <=> 5-Phospho-alpha-D-ribose 1-diphosphate. ATP + D-Ribose 5-phosphate <=> AMP + 5-Phospho-alpha-D-ribose 1-diphosphate (R01049, EC 2.7.6.1). Catalysed by ribose-phosphate pyrophosphokinase: Prps (113209888).
(Glc)3 (GlcNAc)2 (Man)9 (PP-Dol)1 + Protein asparagine <=> Dolichyl diphosphate + (Glc)3 (GlcNAc)2 (Man)9 (Asn)1. Protein asparagine + G00008 <=> Dolichyl diphosphate + G00009 (R05976, EC 2.4.99.18). Catalysed by dolichyl-diphosphooligosaccharide---protein glycosyltransferase subunit 4: 113209751; dolichyl-diphosphooligosaccharide---protein glycosyltransferase subunit 1 (ribophorin I): 113207639; dolichyl-diphosphooligosaccharide---protein glycosyltransferase subunit 2 (ribophorin II): OstDelta (113208708); dolichyl-diphosphooligosaccharide---protein glycosyltransferase subunit DAD1/OST2: Dad1 (113213526); dolichyl-diphosphooligosaccharide---protein glycosyltransferase subunit DDOST/WBP1: Ost48 (113212978).
ADP + Orthophosphate <=> ATP + H2O. ATP + H2O <=> ADP + Orthophosphate (R00086, EC 3.6.1.15, 3.6.1.5). Catalysed by apyrase: 113209845; nucleoside-triphosphatase: 113202378.
Malonyl-[acyl-carrier protein] + Hexadecanoyl-[acp] <=> 3-Oxostearoyl-[acp]. Hexadecanoyl-[acp] + Malonyl-[acyl-carrier protein] <=> 3-Oxostearoyl-[acp] + Acyl-carrier protein + CO2 (R07762, EC 2.3.1.179, 2.3.1.199). Catalysed by 3-oxoacyl-[acyl-carrier-protein] synthase II: 113210256; elongation of very long chain fatty acids protein 6: Baldspot (113203979).
Tetradecanoyl-[acp] <=> Tetradecanoic acid. Tetradecanoyl-[acp] + H2O <=> Acyl-carrier protein + Tetradecanoic acid (R08159, EC 3.1.2.14). Catalysed by fatty acid synthase, animal type: 113202264, 113202279, 113207792, 113208063, 113210546, 113210547, 113210548, 113210549, 113210550, 113213144, 113213186, 113214773, 113217410, 127751615.
Hexadecanoyl-[acp] <=> Hexadecanoic acid. Hexadecanoyl-[acp] + H2O <=> Acyl-carrier protein + Hexadecanoic acid (R01706, EC 2.3.1.85). Catalysed by fatty acid synthase, animal type: 113202264, 113202279, 113207792, 113208063, 113210546, 113210547, 113210548, 113210549, 113210550, 113213144, 113213186, 113214773, 113217410, 127751615.
Hexadecanoic acid <=> Palmitoyl-CoA. Palmitoyl-CoA + H2O <=> CoA + Hexadecanoic acid (R01274, EC 3.1.2.22). Catalysed by palmitoyl-protein thioesterase: 113212518.
Retinol <=> Retinal. Retinol + NAD+ <=> Retinal + NADH + H+ (R02124, EC 1.1.1.1). Catalysed by S-(hydroxymethyl)glutathione dehydrogenase / alcohol dehydrogenase: 113211723, 113211724.
Retinol <=> Retinal. Retinol + NADP+ <=> Retinal + NADPH + H+ (R08379, EC 1.1.1.300, 1.1.1.-). Catalysed by dehydrogenase/reductase SDR family member 4: Dhrs4 (113205502).
Acetyl-CoA <=> Malonyl-CoA. Malonyl-CoA <=> Acetyl-CoA + CO2 (R00233, EC 4.1.1.9). Catalysed by malonyl-CoA decarboxylase: 113205267.
Malonyl-CoA <=> Very-long-chain 3-oxoacyl-CoA. Very-long-chain acyl-CoA + Malonyl-CoA <=> Very-long-chain 3-oxoacyl-CoA + CO2 + CoA (R10825, EC 2.3.1.199). Catalysed by elongation of very long chain fatty acids protein 6: Baldspot; elongation of very long chain fatty acids protein 1: 113209646; elongation of very long chain fatty acids protein 4: 113208305; elongation of very long chain fatty acids protein 7: 113207067.
Acetoacetyl-CoA <=> Acetoacetate. Succinyl-CoA + Acetoacetate <=> Succinate + Acetoacetyl-CoA (R00410, EC 2.8.3.5). Catalysed by 3-oxoacid CoA-transferase: SCOT (113210102).
Cholesterol <=> 7-Dehydrocholesterol. Cholesterol + Oxygen + NADH + H+ <=> 7-Dehydrocholesterol + NAD+ + 2 H2O (R11007, EC 1.14.19.21). Catalysed by cholesterol 7-desaturase: 113204432.
Cholesterol <=> 7-Dehydrocholesterol. Cholesterol + Oxygen + NADPH + H+ <=> 7-Dehydrocholesterol + NADP+ + 2 H2O (R11008, EC 1.14.19.21). Catalysed by cholesterol 7-desaturase: 113204432.
Episterol <=> 5,7,24(28)-Ergostatrienol. Episterol + 2 Ferrocytochrome b5 + Oxygen + 2 H+ <=> 5,7,24(28)-Ergostatrienol + 2 Ferricytochrome b5 + 2 H2O (R07505). Catalysed by Delta7-sterol 5-desaturase: 113215353.
Carnosine <=> beta-Alanyl-N(pi)-methyl-L-histidine. S-Adenosyl-L-methionine + Carnosine <=> S-Adenosyl-L-homocysteine + beta-Alanyl-N(pi)-methyl-L-histidine (R02144, EC 2.1.1.22). Catalysed by carnosine N-methyltransferase: 113208981.
beta-Alanine <=> Carnosine. Carnosine + H2O <=> beta-Alanine + L-Histidine (R01166, EC 3.4.13.18). Catalysed by cytosolic nonspecific dipeptidase: Cndp2 (113203520).
3-Oxopropanoate <=> beta-Alanine. beta-Alanine + 2-Oxoglutarate <=> 3-Oxopropanoate + L-Glutamate (R00908, EC 2.6.1.19). Catalysed by 4-aminobutyrate aminotransferase / (S)-3-amino-2-methylpropionate transaminase: Gabat.
Propanoyl-CoA <=> (S)-Methylmalonyl-CoA. (S)-Methylmalonyl-CoA <=> Propanoyl-CoA + CO2 (R00923, EC 4.1.1.-). Catalysed by ethylmalonyl-CoA/methylmalonyl-CoA decarboxylase: 113212778.
